Organism: Saccharomyces cerevisiae
Category: Metabolite Pathway / Metabolic

Description
The biosynthesis of cardiolipin (CL) begins in the endoplasmic reticulum. Glycerone phosphate interacts with an NADPH resulting in the release of NADP and glycerol 3-phosphate. Glycerol 3-phosphate reacts with glycerol-3-phosphate O-acyltransferase resulting in the release of 1-acyl-sn-glycerol 3-phosphate (lysophosphatidic acid or LysoPA). The resulting compound reacts with an acyl-CoA via lysophosphatidate acyltransferase, resulting in the release of a phosphatidic acid (PA or 1,2-diacyl-sn-glycerol 3-phosphate). Phosphatidic acid is transported to the mitochondrial outer membrane. Once in, it gets transported into the mitochondrial inner membrane. The phosphatidic acid reacts with cytidine triphosphate through a phosphatidate cytidyltransferase resulting in the release of a CDP-diacylglycerol (CDP-DG). The resulting compound reacts with a glycerol 3-phosphate through a CDP-diacylglycerol-glycerol-3-phosphate 3-phosphatidyltransferase resulting in the release of cytidine monophosphate and phosphatidylglycerophosphate (PGP). PGP reacts with phosphatidylglycerophosphatase GEP4 resulting in the release of phosphatidylglycerol (PG). PG reacts with a CDP-DG through a cardiolipin synthase resulting in the release of CL and cytidine monophosphate. Cardiolipin remodelling begins with the removal of an acyl chain to form 1-monolysocardiolipin (1-MLCL) via the lipase Cld1p. This is followed by the enzyme Taz1p transferring an acyl chain from a phospholipid (e.g. phosphatidylcholine) to reform cardiolipin.

Steps
1. Hydrogen Ion + Glycerone phosphate + NADPH => NADP + Glycerol 3-phosphate
2. (2E)-Hexadecenoyl-CoA + Glycerol 3-phosphate => Coenzyme A + 1-palmitoylglycerol 3-phosphate; catalysed by Glycerol-3-phosphate O-acyltransferase (GPT2, SCT1)
3. Palmityl-CoA + 1-palmitoylglycerol 3-phosphate => Coenzyme A + PA(10:0/15:1(9Z)); catalysed by oleoyl-CoA: lysophosphatidate acyltransferase (LOA1, ALE1, TGL4, SLC1, TGL5)
4. Transport: PA(10:0/15:1(9Z)) [Endoplasmic Reticulum] => PA(10:0/15:1(9Z)) [Mitochondrial Outer Membrane]; transporter: ERMES COMPLEX (MMM1, MDM12, MDM10, MDM34)
5. Transport: PA(10:0/15:1(9Z)) [Mitochondrial Outer Membrane] => PA(10:0/15:1(9Z)) [Inner Membrane]; transporter: Ups1/Mdm35p heterodimer (UPS1, MDM35)
6. Cytidine triphosphate + PA(10:0/15:1(9Z)) + Hydrogen Ion => Pyrophosphate + CDP-DG(10:0/15:1(9Z)); catalysed by Phosphatidate cytidylyltransferase (CDS1, TAM41); EC 2.7.7.41
7. Glycerol 3-phosphate + CDP-DG(10:0/15:1(9Z)) => Cytidine monophosphate + PGP(16:0/16:0) + Hydrogen Ion; catalysed by CDP-diacylglycerol--glycerol-3-phosphate 3-phosphatidyltransferase (PGS1); EC 2.7.8.5
8. Water + PGP(16:0/16:0) => PG(16:0/16:0) + Phosphate; catalysed by Phosphatidylglycerophosphatase GEP4, mitochondrial (GEP4); EC 3.1.3.27
9. PG(16:0/16:0) + CDP-DG(15:1(11Z)/24:0) => Cytidine monophosphate + Hydrogen Ion + CL(10:0/15:1(9Z)/15:1(11Z)/24:0); catalysed by Cardiolipin synthase (CMP-forming) (CRD1); EC 2.7.8.41
10. CL(10:0/15:1(9Z)/15:1(11Z)/24:0) => CL(10:0/15:1(9Z)/15:1(11Z)/24:0) (the change is not specified)
11. CL(10:0/15:1(9Z)/15:1(11Z)/24:0) => 1-MLCL(0:0/16:0/16:0/16:0); catalysed by lipase Cldp1 (CENPK1137D_3078)
12. 1-MLCL(0:0/16:0/16:0/16:0) => 2-MLCL(16:0/16:0/16:0/0:0)
13. 2-MLCL(16:0/16:0/16:0/0:0) => 2-MLCL(16:0/16:0/16:0/0:0) (the change is not specified)
14. 2-MLCL(16:0/16:0/16:0/0:0) => CL(10:0/15:1(9Z)/15:1(11Z)/24:0); catalysed by transacylase Taz1p (CENPK1137D_1833)

Proteins
Glycerol-3-phosphate O-acyltransferase 2 (GPT2, P36148); Glycerol-3-phosphate O-acyltransferase 1 (SCT1, P32784); acyl-CoA:lyso-phospholipid acyltransferase (ALE1, Q08548); Probable 1-acyl-sn-glycerol-3-phosphate acyltransferase (SLC1, P33333); Lipase 4 (TGL4, P36165); Lysophosphatidic acid:oleoyl-CoA acyltransferase 1 (LOA1, Q06508); Lipase 5 (TGL5, Q12043); CDP-diacylglycerol--glycerol-3-phosphate 3-phosphatidyltransferase (PGS1, P25578); Phosphatidate cytidylyltransferase, mitochondrial (TAM41, P53230); Phosphatidylglycerophosphatase GEP4, mitochondrial (GEP4, P38812); Protein UPS1, mitochondrial (UPS1, Q05776); Mitochondrial distribution and morphology protein 34 (MDM34, P53083); Phosphatidate cytidylyltransferase (CDS1, P38221); Mitochondrial distribution and morphology protein 35 (MDM35, O60200); Maintenance of mitochondrial morphology protein 1 (MMM1, P41800); Mitochondrial distribution and morphology protein 10 (MDM10, P18409); Mitochondrial distribution and morphology protein 12 (MDM12, Q92328); Cardiolipin synthase (CMP-forming) (CRD1, Q07560); lipase Cldp1 (CENPK1137D_3078, N1P9W4); transacylase Taz1p (CENPK1137D_1833, N1NWI7)

Metabolites
(2E)-Hexadecenoyl-CoA; 1-MLCL(0:0/16:0/16:0/16:0); 1-palmitoylglycerol 3-phosphate; 2-MLCL(16:0/16:0/16:0/0:0); CDP-DG(10:0/15:1(9Z)); CDP-DG(15:1(11Z)/24:0); CL(10:0/15:1(9Z)/15:1(11Z)/24:0); Coenzyme A; Cytidine monophosphate; Cytidine triphosphate; Glycerol 3-phosphate; Glycerone phosphate; Hydrogen Ion; NADP; NADPH; PA(10:0/15:1(9Z)); PG(16:0/16:0); PGP(16:0/16:0); Palmityl-CoA; Phosphate; Pyrophosphate; Water

References
PMID 8196651, PMID 7961476, PMID 15210723, PMID 7476212, PMID 8789261, PMID 9169874, PMID 11544256, PMID 8196765, PMID 24374639, PMID 7608137, PMID 1332308, PMID 8972579, PMID 8203164

Pathway: Cardiolipin Biosynthesis CL(10:0/15:1(9Z)/15:1(11Z)/24:0) (SMP0004240, PW005038)